Cardiolipin Biosynthesis CL(a-15:0/18:2(9Z,11Z)/19:0/23:0) (SMP0702071)

Organism: Rattus norvegicus
Category: Metabolite Pathway / Metabolic
Propagated by homology from SMP0241974

Description:
Cardiolipin (CL) is an important component of the inner mitochondrial membrane where it constitutes about 20% of the total lipid composition. It is essential for the optimal function of numerous enzymes that are involved in mitochondrial energy metabolism (Wikipedia). Cardiolipin biosynthesis occurs mainly in the mitochondria, but there also exists an alternative synthesis route for CDP-diacylglycerol that takes place in the endoplasmic reticulum. This second route may supplement this pathway. All membrane-localized enzymes are coloured dark green in the image. First, dihydroxyacetone phosphate (or glycerone phosphate) from glycolysis is used by the cytosolic enzyme glycerol-3-phosphate dehydrogenase [NAD(+)] to synthesize sn-glycerol 3-phosphate. Second, the mitochondrial outer membrane enzyme glycerol-3-phosphate acyltransferase esterifies an acyl-group to the sn-1 position of sn-glycerol 3-phosphate to form 1-acyl-sn-glycerol 3-phosphate (lysophosphatidic acid or LPA). Third, the enzyme 1-acyl-sn-glycerol-3-phosphate acyltransferase converts LPA into phosphatidic acid (PA or 1,2-diacyl-sn-glycerol 3-phosphate) by esterifying an acyl-group to the sn-2 position of the glycerol backbone. PA is then transferred to the inner mitochondrial membrane to continue cardiolipin synthesis. Fourth, magnesium-dependent phosphatidate cytidylyltransferase catalyzes the conversion of PA into CDP-diacylglycerol. Fifth, CDP-diacylglycerol--glycerol-3-phosphate 3-phosphatidyltransferase synthesizes phosphatidylglycerophosphate (PGP). Sixth, phosphatidylglycerophosphatase and protein-tyrosine phosphatase dephosphorylates PGP to form phosphatidylglycerol (PG). Last, cardiolipin synthase catalyzes the synthesis of cardiolipin by transferring a phosphatidyl group from a second CDP-diacylglycerol to PG. It requires a divalent metal cation cofactor.

References:
PMID 15057822, PMID 22673903, PMID 15489334, PMID 15632090